De Novo Triacylglycerol Biosynthesis TG(20:0/i-13:0/22:0) (SMP0140685)

Organism: Mus musculus
Category: Metabolite Pathway / Metabolic

Description:
A triglyceride (TG, triacylglycerol, TAG, or triacylglyceride) is an ester derived from glycerol and three fatty acids. Triglycerides are the main constituents of body fat in humans and other animals, as well as vegetable fat. They are also present in the blood to enable the bidirectional transference of adipose fat and blood glucose from the liver, and are a major component of human skin oils. (Wikipedia) De novo biosynthesis of triglycerides is also known as the phosphatidic acid pathway, and it is mainly associated with the liver and adipose tissue. All membrane-localized enzymes are coloured dark green in the image. First, dihydroxyacetone phosphate (or glycerone phosphate) from glycolysis is used by the cytosolic enzyme glycerol-3-phosphate dehydrogenase [NAD(+)] to synthesize sn-glycerol 3-phosphate. Second, the mitochondrial outer membrane enzyme glycerol-3-phosphate acyltransferase esterifies an acyl-group to the sn-1 position of sn-glycerol 3-phosphate to form 1-acyl-sn-glycerol 3-phosphate (lysophosphatidic acid or LPA). The next three steps are localized to the endoplasmic reticulum membrane. The enzyme 1-acyl-sn-glycerol-3-phosphate acyltransferase converts LPA into phosphatidic acid (1,2-diacyl-sn-glycerol 3-phosphate) by esterifying an acyl-group to the sn-2 position of the glycerol backbone. Next, magnesium-dependent phosphatidate phosphatase catalyzes the conversion of phosphatidic acid into diacylglycerol. Last, the enzyme diacylglycerol O-acyltransferase synthesizes triacylglycerol from diacylglycerol and a fatty acyl-CoA.

Proteins:
Glycerol-3-phosphate dehydrogenase [NAD(+)], cytoplasmic (Gpd1, P13707); Glycerol-3-phosphate dehydrogenase [NAD(+)], cytoplasmic (Gpd1, Q5DTS5); Glycerol-3-phosphate acyltransferase; 1-acyl-sn-glycerol-3-phosphate acyltransferase

Genes in the diagram:
Gpam, Agpat1, Lpin1, Dgat1

Metabolites:
Coenzyme A; DG(20:0/i-13:0/0:0); Dihydroxyacetone phosphate; Docosanoyl-CoA; Eicosanoyl-CoA; Glycerol 3-phosphate; Hydrogen Ion; Isotridecanoyl-CoA; LysoPA(20:0/0:0); NAD; NADH; PA(20:0/i-13:0); Phosphate; TG(20:0/i-13:0/22:0); Water

Reactions among these elements:
1. Dihydroxyacetone phosphate + NADH => Glycerol 3-phosphate + NAD; catalysed by Glycerol-3-phosphate dehydrogenase [NAD(+)], cytoplasmic (Gpd1)
2. Eicosanoyl-CoA + Glycerol 3-phosphate => Coenzyme A + LysoPA(20:0/0:0); catalysed by Glycerol-3-phosphate acyltransferase (Gpam)
3. LysoPA(20:0/0:0) + Isotridecanoyl-CoA => Coenzyme A + PA(20:0/i-13:0); catalysed by 1-Acyl-sn-glycerol-3-phosphate acyltransferase (Agpat2)
4. PA(20:0/i-13:0) + Water => DG(20:0/i-13:0/0:0) + Phosphate; catalysed by Phosphatidate phosphatase (Lpin1)
5. DG(20:0/i-13:0/0:0) + Docosanoyl-CoA => TG(20:0/i-13:0/22:0) + Coenzyme A; catalysed by Diacylglycerol O-acyltransferase

References:
PMID 3027100, PMID 3755721, PMID 3015943, PMID 1721057, PMID 16682971, PMID 16141072, PMID 9299423, PMID 14656967, PMID 15367102, PMID 11792863, PMID 11138012, PMID 9789033